One subsystem of Homo sapiens (matthiaskoenig/sbmlutils), a genome-scale metabolic model of Homo sapiens: 3 reactions and 2 genes.

1. Adenine phosphoribosyltransferase, EC 2.4.2.7, 2.4.2.8
   Adenine + 5-Phospho-alpha-D-ribose 1-diphosphate → AMP + Diphosphate  (cytosol)
   Genes: AprT_AT1

2. Guanine phosphoribosyltransferase, EC 2.4.2.22, 2.4.2.7, 2.4.2.8
   Guanine + 5-Phospho-alpha-D-ribose 1-diphosphate → GMP + Diphosphate  (cytosol)
   Genes: HprT1_AT1

3. Hypoxanthine phosphoribosyltransferase (Hypoxanthine), EC 2.4.2.8
   Hypoxanthine + 5-Phospho-alpha-D-ribose 1-diphosphate → IMP + Diphosphate  (cytosol)
   Genes: HprT1_AT1

Genes: AprT_AT1, HprT1_AT1

Subsystem: Salvage Pathway